Path2Models BMID000000140388: Penicillin and cephalosporin biosynthesis
Organism: Bacillus amyloliquefaciens XH7
2 reactions and 2 genes.
The model assigns no subsystems; reactions are grouped by the KEGG pathway of their KEGG reaction, so a group may be only a fragment of its pathway. Arrows are two-way because the pipeline did not curate directions.

1. Penicillin hydrolase, EC 3.5.2.6
   H2O + penicillin <=> penicilloic acid  (intracellular)
   Genes: BAXH7_02279

2. Cephalosporin-C acetylhdrolase, EC 3.1.1.41
   H(+) + deacetylcephalosporin C(1-) + acetate <=> cephalosporin C(1-) + H2O  (intracellular)
   Genes: BAXH7_00302